One subsystem of GCA_025147485.1 (dienerlab/2026_strain_course), a genome-scale metabolic model of an organism or community that the file does not name: 17 reactions and 6 genes.

- Phosphate + Adenosine ⇌ Adenine + Ribose 1-phosphate in the cytosol. Adenosine:phosphate alpha-D-ribosyltransferase (EC 2.4.2.1), encoded by CP102263_1_1694 or CP102263_1_1890. KEGG R01561; MetaNetX MNXR103343.
- Phosphate + Deoxyadenosine ⇌ Adenine + deoxyribose-1-phosphate in the cytosol. Deoxyadenosine:orthophosphate ribosyltransferase (EC 2.4.2.1), encoded by CP102263_1_1694 or CP102263_1_1890. KEGG R02557; MetaNetX MNXR103344.
- Phosphate + Deoxyguanosine ⇌ Guanine + deoxyribose-1-phosphate in the cytosol. Deoxyguanosine:orthophosphate ribosyltransferase (EC 2.4.2.1), encoded by CP102263_1_1694 or CP102263_1_1890. KEGG R01969; MetaNetX MNXR103346.
- Phosphate + Guanosine ⇌ Ribose 1-phosphate + Guanine in the cytosol. guanosine:phosphate alpha-D-ribosyltransferase (EC 2.4.2.1), encoded by CP102263_1_1694 or CP102263_1_1890. KEGG R02147; MetaNetX MNXR103345.
- Phosphate + Inosine ⇌ Ribose 1-phosphate + HYXN in the cytosol. inosine:phosphate alpha-D-ribosyltransferase (EC 2.4.2.1), encoded by CP102263_1_1694 or CP102263_1_1890. KEGG R01863; MetaNetX MNXR103347.
- Phosphate + Deoxyinosine ⇌ HYXN + deoxyribose-1-phosphate in the cytosol. Deoxyinosine:orthophosphate ribosyltransferase (EC 2.4.2.1), encoded by CP102263_1_1694 or CP102263_1_1890. KEGG R02748; MetaNetX MNXR103348.
- Phosphate + Deoxyuridine ⇌ Uracil + deoxyribose-1-phosphate in the cytosol. deoxyuridine:orthophosphate 2-deoxy-D-ribosyltransferase (EC 2.4.2.1), encoded by CP102263_1_1694 or CP102263_1_1890. KEGG R02484; MetaNetX MNXR97818.
- Phosphate + Nebularine ⇌ Ribose 1-phosphate + Purine in the cytosol. purine-nucleoside:phosphate ribosyltransferase (EC 2.4.2.1), encoded by CP102263_1_1694 or CP102263_1_1890. KEGG R08368; MetaNetX MNXR103350.
- NAD + 1,2-Ethanediol ⇌ H+ + NADH + Glycolaldehyde in the cytosol. 1,2-Ethanediol:NAD+ oxidoreductase (EC 1.1.1.77), encoded by CP102263_1_448. KEGG R01781; MetaNetX MNXR107167.
- NAD + 1,2-Propanediol ⇌ H+ + NADH + L-Lactaldehyde in the cytosol. Propane-1,2-diol:NAD+ oxidoreductase (EC 1.1.1.77), encoded by CP102263_1_448. KEGG R02257; MetaNetX MNXR107413.
- L-Fuculose1-phosphate ⇌ Glycerone-phosphate + L-Lactaldehyde in the cytosol. L-Fuculose-1-phosphate lactaldehyde-lyase (EC 4.1.2.17), encoded by CP102263_1_2578 or CP102263_1_968. KEGG R02262; MetaNetX MNXR99470.
- NAD + (2S)-propane-1,2-diol ⇌ H+ + NADH + L-Lactaldehyde in the cytosol. (S)-Propane-1,2-diol:NAD+ oxidoreductase (EC 1.1.1.77), encoded by CP102263_1_448.
- Phosphate + N-Ribosylnicotinamide → H+ + Ribose 1-phosphate + Nicotinamide in the cytosol. N-Ribosylnicotinamide:orthophosphate ribosyltransferase (EC 2.4.2.1), encoded by CP102263_1_1694 or CP102263_1_1890. KEGG R02294; MetaNetX MNXR103048.
- Phosphate + Nicotinate D-ribonucleoside → H+ + Ribose 1-phosphate + Niacin in the cytosol. Nicotinate D-ribonucleoside:orthophosphate ribosyltransferase (EC 2.4.2.1), encoded by CP102263_1_1694 or CP102263_1_1890. KEGG R02295; MetaNetX MNXR102011.
- Phosphate + Xanthosine → Ribose 1-phosphate + XAN in the cytosol. Xanthosine:orthophosphate ribosyltransferase (EC 2.4.2.1), encoded by CP102263_1_1694 or CP102263_1_1890. KEGG R02297; MetaNetX MNXR103349.
- NAD + (R)-1,2-Propanediol ⇌ H+ + NADH + D-Lactaldehyde in the cytosol. (R)-Propane-1,2-diol:NAD+ oxidoreductase (EC 1.1.1.77), encoded by CP102263_1_448. KEGG R03080; MetaNetX MNXR95713.
- Ribose 1,5-bisphosphate ⇌ 2 H+ + D-Ribulose 1,5-bisphosphate in the cytosol. ribose 1,5-bisphosphate isomerase (EC 5.3.1.29), encoded by CP102263_1_1382. KEGG R10555; MetaNetX MNXR103436.

Subsystem: PWY-8440